A KEGG organism pathway
Organism: Bacillus sp. 275 (Prokaryotes > Bacteria > Bacilli > Bacillus)
Derived from the reference map by orthology, which does not show that the pathway is active here.

[Reaction sequence 1]
1) D-Galactose <=> alpha-D-Galactose (R10619, EC 5.1.3.3). Catalysed by aldose 1-epimerase: BZ167_20065.
2) alpha-D-Galactose => alpha-D-Galactose 1-phosphate. ATP + alpha-D-Galactose <=> ADP + alpha-D-Galactose 1-phosphate (R01092, EC 2.7.1.6). Catalysed by galactokinase: BZ167_03440, BZ167_11115.
3) alpha-D-Galactose 1-phosphate + UDP-glucose <=> UDP-alpha-D-galactose + D-Glucose 1-phosphate. UDP-glucose + alpha-D-Galactose 1-phosphate <=> D-Glucose 1-phosphate + UDP-alpha-D-galactose (R00955, EC 2.7.7.12). Catalysed by UDPglucose--hexose-1-phosphate uridylyltransferase: BZ167_03450, BZ167_11120.
4) UDP-alpha-D-galactose <=> UDP-glucose. UDP-glucose <=> UDP-alpha-D-galactose (R00291, EC 5.1.3.2). Catalysed by UDP-glucose 4-epimerase: BZ167_03445, BZ167_10790.

[Further reactions]
* D-Tagatose 6-phosphate <=> D-Tagatose 1,6-bisphosphate. D-Tagatose 6-phosphate + ATP <=> D-Tagatose 1,6-bisphosphate + ADP (R03236, EC 2.7.1.11). Catalysed by 6-phosphofructokinase 1: BZ167_15865.
* D-Tagatose 6-phosphate <=> D-Tagatose 1,6-bisphosphate. CTP + D-Tagatose 6-phosphate <=> CDP + D-Tagatose 1,6-bisphosphate (R03237, EC 2.7.1.11). Catalysed by 6-phosphofructokinase 1: BZ167_15865.
* D-Tagatose 6-phosphate <=> D-Tagatose 1,6-bisphosphate. UTP + D-Tagatose 6-phosphate <=> UDP + D-Tagatose 1,6-bisphosphate (R03238, EC 2.7.1.11). Catalysed by 6-phosphofructokinase 1: BZ167_15865.
* D-Tagatose 6-phosphate <=> D-Tagatose 1,6-bisphosphate. ITP + D-Tagatose 6-phosphate <=> IDP + D-Tagatose 1,6-bisphosphate (R03239, EC 2.7.1.11). Catalysed by 6-phosphofructokinase 1: BZ167_15865.
* D-Galactose <=> D-Tagatose (R13545, EC 5.3.1.4). Catalysed by L-arabinose isomerase: BZ167_16055.
* alpha-D-Glucose <=> alpha-D-Glucose 6-phosphate. ATP + alpha-D-Glucose <=> ADP + alpha-D-Glucose 6-phosphate (R01786, EC 2.7.1.2). Catalysed by glucokinase: BZ167_17510.
* Lactose => Lactose 6'-phosphate. Protein N(pi)-phospho-L-histidine + Lactose <=> Protein histidine + Lactose 6'-phosphate (R04393, EC 2.7.1.207). Catalysed by lactose PTS system EIIA component: BZ167_03430; lactose PTS system EIICB component: BZ167_03435.
* Lactose 6'-phosphate => D-Galactose 6-phosphate. Lactose 6'-phosphate + H2O <=> beta-D-Glucose + D-Galactose 6-phosphate (R03256, EC 3.2.1.85). Catalysed by 6-phospho-beta-galactosidase: BZ167_03425.
* alpha-D-Galactosyl-(1->3)-1D-myo-inositol <=> D-Galactose + myo-Inositol. alpha-D-Galactosyl-(1->3)-1D-myo-inositol + H2O <=> myo-Inositol + D-Galactose (R01194, EC 3.2.1.22). Catalysed by alpha-galactosidase: BZ167_15350.
* Raffinose => Sucrose. Raffinose + H2O <=> D-Galactose + Sucrose (R01103, EC 3.2.1.22). Catalysed by alpha-galactosidase: BZ167_15350.
* Sucrose => D-Glucose + D-Fructose. Sucrose + H2O <=> D-Fructose + D-Glucose (R00801, EC 3.2.1.10, 3.2.1.20, 3.2.1.26). Catalysed by oligo-1,6-glucosidase: BZ167_08175; alpha-glucosidase: BZ167_14750; beta-fructofuranosidase: BZ167_11195, BZ167_12930.
* Raffinose => Melibiose. Raffinose + H2O <=> Melibiose + D-Fructose (R02410, EC 3.2.1.26). Catalysed by beta-fructofuranosidase: BZ167_11195, BZ167_12930.
* Melibiose => D-Galactose + D-Glucose. Melibiose + H2O <=> D-Galactose + D-Glucose (R01101, EC 3.2.1.22). Catalysed by alpha-galactosidase: BZ167_15350.
* Stachyose => D-Galactose + Raffinose. Stachyose + H2O <=> Raffinose + D-Galactose (R03634, EC 3.2.1.22). Catalysed by alpha-galactosidase: BZ167_15350.
* Stachyose => D-Gal alpha 1->6D-Gal alpha 1->6D-Glucose. Stachyose + H2O <=> D-Gal alpha 1->6D-Gal alpha 1->6D-Glucose + D-Fructose (R03635, EC 3.2.1.26). Catalysed by beta-fructofuranosidase: BZ167_11195, BZ167_12930.
* D-Gal alpha 1->6D-Gal alpha 1->6D-Glucose => Melibiose + D-Galactose. D-Gal alpha 1->6D-Gal alpha 1->6D-Glucose + H2O <=> D-Galactose + Melibiose (R05549, EC 3.2.1.22). Catalysed by alpha-galactosidase: BZ167_15350.
* D-Glucose 1-phosphate <=> UDP-glucose. UTP + D-Glucose 1-phosphate <=> Diphosphate + UDP-glucose (R00289, EC 2.7.7.9). Catalysed by UTP--glucose-1-phosphate uridylyltransferase: BZ167_00070, BZ167_12400.
* D-Glucose 1-phosphate <=> alpha-D-Glucose 6-phosphate (R00959, EC 5.4.2.2). Catalysed by phosphoglucomutase: BZ167_04840.
* 3-beta-D-Galactosyl-sn-glycerol <=> Glycerol + D-Galactose. 3-beta-D-Galactosyl-sn-glycerol + H2O <=> D-Galactose + Glycerol (R01104, EC 3.2.1.22). Catalysed by alpha-galactosidase: BZ167_15350.
* Epimelibiose <=> D-Mannose + D-Galactose. Epimelibiose + H2O <=> D-Mannose + D-Galactose (R01329, EC 3.2.1.22). Catalysed by alpha-galactosidase: BZ167_15350.
* Melibiitol <=> D-Sorbitol + D-Galactose. Melibiitol + H2O <=> D-Sorbitol + D-Galactose (R02926, EC 3.2.1.22). Catalysed by alpha-galactosidase: BZ167_15350.

Name of this pathway: Galactose metabolism - Bacillus sp. 275
KEGG pathway bazs00052
Class: Metabolism > Carbohydrate metabolism

[Modules complete in this genome]
* Galactose degradation, Leloir pathway, galactose => alpha-D-glucose-1P (M00632)
* UDP-Gal biosynthesis, Gal => UDP-Gal (M00554)
